sma_target_model_sco_complete (kaist-sbml/gem): Chlorocyclohexane and chlorobenzene degradation
Organism: an organism or community that the file does not name
4 reactions and 1 gene.

1. 1,3,4,6-tetrachloro-1,4-cyclohexadiene chlorohydrolase (R05369)
   1,3,4,6-Tetrachloro-1,4-cyclohexadiene + H2O <-> Chloride + H+ + 2,4,5-Trichloro-2,5-cyclohexadiene-1-ol  (cytoplasm)
   Genes: SAP1_RS24755

2. rxn03671 (R05370)
   H2O + 2,4,5-Trichloro-2,5-cyclohexadiene-1-ol <-> H+ + 2,5-Dichloro-2,5-cyclohexadiene-1,4-diol + Chloride  (cytoplasm)
   Genes: SAP1_RS24755

3. beta-hexachlorocyclohexane halidohydrolase (R07669)
   H2O + beta-1,2,3,4,5,6-Hexachlorocyclohexane <-> Chloride + H+ + beta-2,3,4,5,6-Pentachlorocyclohexanol  (cytoplasm)
   Genes: SAP1_RS24755

4. beta-2,3,4,5,6-Pentachlorocyclohexanol halidohydrolase (R07670)
   beta-2,3,4,5,6-Pentachlorocyclohexanol + H2O <-> Chloride + beta-2,3,5,6-Tetrachloro-1,4-cyclohexanediol + H+  (cytoplasm)
   Genes: SAP1_RS24755